One subsystem of AGORA2 Escherichia coli EC1735, a genome-scale metabolic model of Escherichia coli EC1735, version 2.01: 3 reactions and 2 genes.

1. 3-oxoadipyl-CoA thiolase, EC 2.3.1.174
   CoA + 3-Oxoadipyl-CoA => Acetyl-CoA + Succinyl-CoA  (cytosol)

2. 1,2-dihydrodihydroxybenzoate dehydrogenase, EC 1.3.1.25
   cis-1,2-dihydroxycyclohexa-3,5-diene-1-carboxylate + NAD+ => Catechol + CO2 + H+ + NADH  (cytosol)
   Genes: WP_000347633.1

3. benzoylformate carboxy-lyase
   Benzoylformate + H+ <=> Benzaldehyde + CO2  (cytosol)
   Genes: BE10_RS13680

Subsystem: Benzoate degradation